seed:Polyamine Metabolism/Spermidine to Spermine in Escherichia coli K-12
Subsystem of Escherichia coli str. K-12 substr. MG1655 merged with RP_model_1_1 (brsynth/rptools), a genome-scale metabolic model of Escherichia coli K-12. It holds 6 reactions and 7 genes.
The model file names no subsystems; reactions are grouped by the subsystem or pathway that their identifiers have in BiGG, VMH, KEGG or MetaCyc, so a group may be only a fragment of its pathway.

- H(+) + S-adenosyl-L-methionine -> CO2 + S-adenosyl 3-(methylthio)propylamine in the cytoplasm. R94AE94E3 (EC 4.1.1.50), encoded by SPED_ECOLI.
- H(+) + L-arginine -> CO2 + agmatine in the cytoplasm. R99B31807 (EC 4.1.1.19), encoded by ADIA_ECOLI.
- H2O + agmatine -> urea + putrescine in the cytoplasm. R4938DB0B (EC 3.5.3.11), encoded by SPEB_ECOLI.
- H(+) + L-ornithine -> putrescine + CO2 in the cytoplasm. RA760988D (EC 4.1.1.17), encoded by DCOR_ECOLI or DCOS_ECOLI.
- H(+) + L-arginine -> CO2 + agmatine in the periplasmic space. RBD7AEB7B (EC 4.1.1.19), encoded by SPEA_ECOLI.
- S-methyl-5'-thioadenosine + H2O -> adenine + S-methyl-5-thio-D-ribofuranose in the cytoplasm. RD6171050 (EC 3.2.2.16, 3.2.2.9), encoded by MTNN_ECOLI.